AGORA2 Helicobacter pylori HP116Bi: Pyrimidine catabolism
Organism: Helicobacter pylori HP116Bi
11 reactions and 6 genes.
Reactions are grouped by the subsystem they have in other AGORA2 strains.

- 2-Deoxy-5-hydroxymethylcytidine-5-diphosphate + ATP <-> 2-Deoxy-5-hydroxymethylcytidine-5-triphosphate + ADP in the cytoplasm. ATP:2-deoxy-5-hydroxymethylcytidine-5-diphosphate phosphotransferase, encoded by WP_001935101.1.
- dUTP + H2O -> dUMP + H+ + Diphosphate in the cytoplasm. DUTP Diphosphatase (EC 3.6.1.-, 3.6.1.23, 3.6.1.9), encoded by HMPREF1437_RS07475.
- dUMP + H2O -> Deoxyuridine + phosphate in the cytoplasm. 5-Nucleotidase (dUMP) (EC 3.1.3.5, 3.1.3.89), encoded by WP_001981437.1 or HMPREF1437_RS05190.
- H2O + UMP -> phosphate + Uridine in the cytoplasm. 5-Nucleotidase (UMP) (EC 3.1.3.5), encoded by WP_001981437.1.
- dCMP + H2O -> Deoxycytidine + phosphate in the cytoplasm. 5-Nucleotidase (dCMP) (EC 3.1.3.5, 3.1.3.89), encoded by WP_001981437.1.
- Deoxycytidine + H2O + H+ -> Deoxyuridine + Ammonium in the cytoplasm. Deoxycytidine Deaminase (EC 3.5.4.5), encoded by HMPREF1437_RS04895.
- CMP + H2O -> Cytidine + phosphate in the cytoplasm. 5-Nucleotidase (CMP) (EC 3.1.3.5, 3.1.3.91), encoded by WP_001981437.1.
- Cytidine + H2O + H+ -> Ammonium + Uridine in the cytoplasm. Cytidine Deaminase (EC 3.5.4.5), encoded by HMPREF1437_RS04895.
- dTMP + H2O -> phosphate + Thymidine in the cytoplasm. 5-Nucleotidase (dTMP) (EC 3.1.3.35, 3.1.3.5, 3.1.3.89), encoded by WP_001981437.1.
- 5,6-dihydrouracil + NAD+ -> H+ + NADH + uracil in the cytoplasm. 5, 6-Dihydrouracil:NAD+ Oxidoreductase (EC 1.3.1.1), encoded by WP_001981665.1.
- H+ + NADH + Thymine -> 5,6-dihydrothymine + NAD+ in the cytoplasm. 5, 6-Dihydrothymine:NAD+ Oxidoreductase (EC 1.3.1.1), encoded by WP_001981665.1.

Genes: WP_001935101.1, HMPREF1437_RS04895, HMPREF1437_RS07475, WP_001981437.1, HMPREF1437_RS05190, WP_001981665.1